A KEGG organism pathway
Organism: Cytobacillus pseudoceanisediminis (Prokaryotes > Bacteria > Bacilli > Cytobacillus)
Projected from a reference pathway through KEGG orthologs, so not all of it need apply to this organism.
Only part of this genome's gene assignments is listed here.

## Reaction sequence 1
1. D-Fructose 6-phosphate => D-Glucosamine 6-phosphate. L-Glutamine + D-Fructose 6-phosphate <=> L-Glutamate + D-Glucosamine 6-phosphate (R00768, EC 2.6.1.16). Catalysed by glutamine---fructose-6-phosphate transaminase (isomerizing): glmS (M5V91_21170).
2. D-Glucosamine 6-phosphate => alpha-D-Glucosamine 1-phosphate. alpha-D-Glucosamine 1-phosphate <=> D-Glucosamine 6-phosphate (R02060, EC 5.4.2.10). Catalysed by phosphoglucosamine mutase: glmM (M5V91_21175).
3. alpha-D-Glucosamine 1-phosphate => N-Acetyl-alpha-D-glucosamine 1-phosphate. Acetyl-CoA + alpha-D-Glucosamine 1-phosphate <=> CoA + N-Acetyl-alpha-D-glucosamine 1-phosphate (R05332, EC 2.3.1.157). Catalysed by bifunctional UDP-N-acetylglucosamine pyrophosphorylase / glucosamine-1-phosphate N-acetyltransferase: glmU (M5V91_21910).
4. N-Acetyl-alpha-D-glucosamine 1-phosphate => UDP-N-acetyl-alpha-D-glucosamine. UTP + N-Acetyl-alpha-D-glucosamine 1-phosphate <=> Diphosphate + UDP-N-acetyl-alpha-D-glucosamine (R00416, EC 2.7.7.23). Catalysed by bifunctional UDP-N-acetylglucosamine pyrophosphorylase / glucosamine-1-phosphate N-acetyltransferase: glmU.

## Reaction sequence 2
1. alpha-D-Glucose => alpha-D-Glucose 6-phosphate. ATP + alpha-D-Glucose <=> ADP + alpha-D-Glucose 6-phosphate (R01786, EC 2.7.1.2). Catalysed by glucokinase: M5V91_00480.
2. alpha-D-Glucose 6-phosphate => D-Glucose 1-phosphate. D-Glucose 1-phosphate <=> alpha-D-Glucose 6-phosphate (R00959, EC 5.4.2.2). Catalysed by phosphoglucomutase: M5V91_15220.
3. D-Glucose 1-phosphate => UDP-glucose. UTP + D-Glucose 1-phosphate <=> Diphosphate + UDP-glucose (R00289, EC 2.7.7.9). Catalysed by UTP--glucose-1-phosphate uridylyltransferase: galU (M5V91_17340), galU (M5V91_24355), galU (M5V91_26120).

## Further reactions
* D-glycero-beta-D-manno-Heptose 1,7-bisphosphate => D-glycero-beta-D-manno-Heptose 1-phosphate. D-glycero-beta-D-manno-Heptose 1,7-bisphosphate + H2O <=> D-glycero-beta-D-manno-Heptose 1-phosphate + Orthophosphate (R05647, EC 3.1.3.82). Catalysed by D-glycero-D-manno-heptose 1,7-bisphosphate phosphatase: M5V91_14920.
* D-glycero-alpha-D-manno-Heptose 1,7-bisphosphate => D-glycero-alpha-D-manno-Heptose 1-phosphate. D-glycero-alpha-D-manno-Heptose 1,7-bisphosphate + H2O <=> D-glycero-alpha-D-manno-Heptose 1-phosphate + Orthophosphate (R09771, EC 3.1.3.83). Catalysed by D-glycero-D-manno-heptose 1,7-bisphosphate phosphatase: M5V91_14920.
* UDP-glucuronate <=> UDP-D-galacturonate (R01385, EC 5.1.3.6). Catalysed by UDP-glucuronate 4-epimerase: M5V91_24415.
* UDP-N-acetyl-alpha-D-glucosamine <=> UDP-N-acetyl-D-mannosamine (R00420, EC 5.1.3.14). Catalysed by UDP-N-acetylglucosamine 2-epimerase (non-hydrolysing): wecB (M5V91_09660), wecB (M5V91_23340).
* UDP-glucose <=> UDP-alpha-D-galactose (R00291, EC 5.1.3.2). Catalysed by UDP-glucose 4-epimerase: galE (M5V91_17345), galE (M5V91_24440).

Name of this pathway: Biosynthesis of nucleotide sugars - Cytobacillus pseudoceanisediminis
KEGG pathway cpss01250
Class: Pathway map

## Modules complete in this genome
* UDP-Glc biosynthesis, Glc => UDP-Glc (M00549)
* UDP-GlcNAc biosynthesis, prokaryotes, Fru-6P => UDP-GlcNAc (M00909)
* UDP-GlcA/GalA biosynthesis, UDP-Glc => UDP-GlcA => UDP-GalA (M00999)
